AGORA2 Ureaplasma parvum serovar 3 str ATCC 700970: Transport, extracellular
Organism: Ureaplasma parvum serovar 3 str ATCC 700970
86 reactions and 15 genes.

- 2-Demethylmenaquinone 8 [extracellular space] + ATP [cytosol] + H2O [cytosol] -> 2-Demethylmenaquinone 8 [cytosol] + ADP [cytosol] + H+ [cytosol] + phosphate [cytosol]. 2-Demethylmenaquinone 8 uptake via ABC transporter, no gene assigned.
- Acetate [extracellular space] <-> Acetate [cytosol]. acetate transporter, no gene assigned.
- Adenine [extracellular space] + H+ [extracellular space] <-> Adenine [cytosol] + H+ [cytosol]. adenine transport in via proton symport, reversible, no gene assigned.
- L-alanyl-L-aspartate [extracellular space] + ATP [cytosol] + H2O [cytosol] -> ADP [cytosol] + L-alanyl-L-aspartate [cytosol] + H+ [cytosol] + phosphate [cytosol]. L-alanyl-L-aspartate transport via ABC system, encoded by UU_RS03000.
- L-alanyl-L-glutamine [extracellular space] + ATP [cytosol] + H2O [cytosol] -> ADP [cytosol] + L-alanyl-L-glutamine [cytosol] + H+ [cytosol] + phosphate [cytosol]. L-alanyl-L-glutamine transport via ABC system, encoded by UU_RS03000.
- L-alanyl-L-glutamate [extracellular space] + ATP [cytosol] + H2O [cytosol] -> ADP [cytosol] + L-alanyl-L-glutamate [cytosol] + H+ [cytosol] + phosphate [cytosol]. L-alanyl-L-glutamate transport via ABC system, encoded by UU_RS03000.
- L-alanylglycine [extracellular space] + ATP [cytosol] + H2O [cytosol] -> ADP [cytosol] + L-alanylglycine [cytosol] + H+ [cytosol] + phosphate [cytosol]. L-alanylglycine transport via ABC system, encoded by UU_RS03000.
- L-alanyl-L-histidine [extracellular space] + ATP [cytosol] + H2O [cytosol] -> ADP [cytosol] + L-alanyl-L-histidine [cytosol] + H+ [cytosol] + phosphate [cytosol]. L-alanyl-L-histidine transport via ABC system, encoded by UU_RS03000.
- L-alanyl-L-leucine [extracellular space] + ATP [cytosol] + H2O [cytosol] -> ADP [cytosol] + L-alanyl-L-leucine [cytosol] + H+ [cytosol] + phosphate [cytosol]. L-alanyl-L-leucine transport via ABC system, encoded by UU_RS03000.
- L-alanyl-L-threonine [extracellular space] + ATP [cytosol] + H2O [cytosol] -> ADP [cytosol] + L-alanyl-L-threonine [cytosol] + H+ [cytosol] + phosphate [cytosol]. L-alanyl-L-threonine transport via ABC system, encoded by UU_RS03000.
- L-alanine [extracellular space] + H+ [extracellular space] <-> L-alanine [cytosol] + H+ [cytosol]. L-Alanine Reversible Transport via Proton Symport, no gene assigned.
- L-arginine [extracellular space] + H+ [extracellular space] -> L-arginine [cytosol] + H+ [cytosol]. L arginine transport in via proton symport, no gene assigned.
- L-aspartate [extracellular space] + H+ [extracellular space] <-> L-aspartate [cytosol] + H+ [cytosol]. L-aspartate reversible transport via proton symport, no gene assigned.
- calcium(2+) [extracellular space] + H+ [cytosol] -> calcium(2+) [cytosol] + H+ [extracellular space]. Calcium transport via proton antiport, irreversible, no gene assigned.
- ATP [cytosol] + Cadmium [cytosol] + H2O [cytosol] -> ADP [cytosol] + Cadmium [extracellular space] + H+ [cytosol] + phosphate [cytosol]. cadmium transport out via ABC system (EC 3.6.3.3, 3.6.3.46), encoded by UU_RS01060.
- ATP [cytosol] + L-cysteinylglycine [extracellular space] + H2O [cytosol] -> ADP [cytosol] + L-cysteinylglycine [cytosol] + H+ [cytosol] + phosphate [cytosol]. L-cysteinylglycine transport via ABC system, encoded by UU_RS03000.
- CO2 [extracellular space] <-> CO2 [cytosol]. CO2 Transporter via Diffusion, no gene assigned.
- Co2+ [cytosol] <-> Co2+ [extracellular space]. cobalt transport in/out via permease (no H+), no gene assigned.
- 2-deoxyadenosine [extracellular space] + H+ [extracellular space] <-> 2-deoxyadenosine [cytosol] + H+ [cytosol]. deoxyadenosine transport in via proton symport reversible, no gene assigned.
- Deoxycytidine [extracellular space] + H+ [extracellular space] <-> Deoxycytidine [cytosol] + H+ [cytosol]. deoxycytidine transport in via proton symport reversible, no gene assigned.
- ATP [cytosol] + Gemcitabine [extracellular space] + H2O [cytosol] -> ADP [cytosol] + Gemcitabine [cytosol] + H+ [cytosol] + phosphate [cytosol]. Gemcitabine (2,2-difluorodeoxycytidine) Purine nucleoside ABC transporter, no gene assigned.
- 2,2-Difluorodeoxyuridine [cytosol] -> 2,2-Difluorodeoxyuridine [extracellular space]. 2,2-Difluorodeoxyuridine export, no gene assigned.
- ATP [cytosol] + Fe2+ [extracellular space] + H2O [cytosol] -> ADP [cytosol] + Fe2+ [cytosol] + H+ [cytosol] + phosphate [cytosol]. iron (II) transport via ABC system, no gene assigned.
- ATP [cytosol] + Fe3+ [extracellular space] + H2O [cytosol] -> ADP [cytosol] + Fe3+ [cytosol] + H+ [cytosol] + phosphate [cytosol]. iron (III) transport via ABC system (EC 3.6.3.30), no gene assigned.
- ATP [cytosol] + Ferrichrome [extracellular space] + H2O [cytosol] -> ADP [cytosol] + Ferrichrome [cytosol] + H+ [cytosol] + phosphate [cytosol]. Ferrichrome transport via ABC module, encoded by unknown genes and (UU_RS02775 or UU_RS00370 or UU_RS01885 or UU_RS00125).
- ATP [cytosol] + 2 Citrate [extracellular space] + Fe3+ [extracellular space] + H2O [cytosol] -> ADP [cytosol] + 2 Citrate [cytosol] + Fe3+ [cytosol] + H+ [cytosol] + phosphate [cytosol]. iron (III) dicitrate transport via ABC system, encoded by UU_RS00365.
- L-glutamate [extracellular space] + H+ [extracellular space] <-> L-glutamate [cytosol] + H+ [cytosol]. L-glutamate transport via proton symport, reversible, no gene assigned.
- ATP [cytosol] + Glycyl-L-asparagine [extracellular space] + H2O [cytosol] -> ADP [cytosol] + Glycyl-L-asparagine [cytosol] + H+ [cytosol] + phosphate [cytosol]. Glycyl-L-asparagine transport via ABC system, encoded by UU_RS03000.
- ATP [cytosol] + Glycyl-L-aspartate [extracellular space] + H2O [cytosol] -> ADP [cytosol] + Glycyl-L-aspartate [cytosol] + H+ [cytosol] + phosphate [cytosol]. Glycyl-L-aspartate transport via ABC system, encoded by UU_RS03000.
- Glycerol 3-phosphate [extracellular space] + H+ [extracellular space] <-> Glycerol 3-phosphate [cytosol] + H+ [cytosol]. glycerol-3-phosphate transport in via proton symport, no gene assigned.
- ATP [cytosol] + Gly-Cys [extracellular space] + H2O [cytosol] -> ADP [cytosol] + Gly-Cys [cytosol] + H+ [cytosol] + phosphate [cytosol]. Gly-Cys ABC transporter, encoded by UU_RS03000.
- Glycerol [cytosol] <-> Glycerol [extracellular space]. Glycerol Transport via Channel, no gene assigned.
- ATP [cytosol] + Glycyl-L-glutamine [extracellular space] + H2O [cytosol] -> ADP [cytosol] + Glycyl-L-glutamine [cytosol] + H+ [cytosol] + phosphate [cytosol]. Glycyl-L-glutamine transport via ABC system, encoded by UU_RS03000.
- ATP [cytosol] + Glycyl-L-glutamate [extracellular space] + H2O [cytosol] -> ADP [cytosol] + Glycyl-L-glutamate [cytosol] + H+ [cytosol] + phosphate [cytosol]. Glycyl-L-glutamate transport via ABC system, encoded by UU_RS03000.
- Glycylleucine [extracellular space] + H+ [extracellular space] -> Glycylleucine [cytosol] + H+ [cytosol]. Transport of Glycylleucine by the Apical Pept1 Amino Acid Transporters, encoded by UU_RS03000.
- ATP [cytosol] + Glycyl-L-methionine [extracellular space] + H2O [cytosol] -> ADP [cytosol] + Glycyl-L-methionine [cytosol] + H+ [cytosol] + phosphate [cytosol]. Glycyl-L-methionine transport via ABC system, encoded by UU_RS03000.
- ATP [cytosol] + Glycylphenylalanine [extracellular space] + H2O [cytosol] -> ADP [cytosol] + Glycylphenylalanine [cytosol] + H+ [cytosol] + phosphate [cytosol]. Glycyl-L-phenylalanine transport via ABC system, encoded by UU_RS03000.
- ATP [cytosol] + Glycylproline [extracellular space] + H2O [cytosol] -> ADP [cytosol] + Glycylproline [cytosol] + H+ [cytosol] + phosphate [cytosol]. Glycyl-L-proline transport via ABC system, encoded by UU_RS03000.
- ATP [cytosol] + Glycyl-L-tyrosine [extracellular space] + H2O [cytosol] -> ADP [cytosol] + Glycyl-L-tyrosine [cytosol] + H+ [cytosol] + phosphate [cytosol]. Glycyl-L-tyrosine transport via ABC system, encoded by UU_RS03000.
- Guanosine [extracellular space] + H+ [extracellular space] -> Guanosine [cytosol] + H+ [cytosol]. guanosine transport in via proton symport, no gene assigned.
- Reduced glutathione [extracellular space] -> Reduced glutathione [cytosol]. glutathione transport, no gene assigned.
- H2O [extracellular space] <-> H2O [cytosol]. H2O Transport via Diffusion, no gene assigned.
- ATP [cytosol] + H2O [cytosol] + Protoheme [extracellular space] -> ADP [cytosol] + H+ [cytosol] + Protoheme [cytosol] + phosphate [cytosol]. Heme transport via ABC system (EC 3.6.3.41), no gene assigned.
- ATP [cytosol] + H2O [cytosol] + Hg2+ [cytosol] -> ADP [cytosol] + H+ [cytosol] + Hg2+ [extracellular space] + phosphate [cytosol]. Mercury (Hg+2) ABC transporter, encoded by UU_RS01060.
- H+ [extracellular space] + L-histidine [extracellular space] <-> H+ [cytosol] + L-histidine [cytosol]. L-histidine reversible transport via proton symport, no gene assigned.
- H+ [extracellular space] + L-isoleucine [extracellular space] <-> H+ [cytosol] + L-isoleucine [cytosol]. L-isoleucine reversible transport via proton symport, no gene assigned.
- H+ [extracellular space] + L-leucine [extracellular space] <-> H+ [cytosol] + L-leucine [cytosol]. L-leucine reversible transport via proton symport, no gene assigned.
- H+ [extracellular space] + L-lysine [extracellular space] <-> H+ [cytosol] + L-lysine [cytosol]. L-lysine reversible transport via proton symport, no gene assigned.
- ATP [cytosol] + H2O [cytosol] + L-methionyl-L-alanine [extracellular space] -> ADP [cytosol] + H+ [cytosol] + L-methionyl-L-alanine [cytosol] + phosphate [cytosol]. L-methionyl-L-alanine transport via ABC system, encoded by UU_RS03000.
- H+ [extracellular space] + L-methionine [extracellular space] <-> H+ [cytosol] + L-methionine [cytosol]. L-methionine reversible transport via proton symport, no gene assigned.
- Menaquinone 8 [cytosol] <-> Menaquinone 8 [extracellular space]. Menaquinone Secretion/ Uptake (Menaquinone 8), no gene assigned.
- H+ [extracellular space] + Mn2+ [extracellular space] -> H+ [cytosol] + Mn2+ [cytosol]. manganese transport in via proton symport, no gene assigned.
- Nicotinate [extracellular space] -> Nicotinate [cytosol]. Uptake of Nicotinic Acid, no gene assigned.
- Nitrite [cytosol] -> Nitrite [extracellular space]. nark, no gene assigned.
- Ammonium [extracellular space] <-> Ammonium [cytosol]. Transport of Ammonium ion (EC 3.2.1.18), no gene assigned.
- O2 [extracellular space] -> O2 [cytosol]. O2 transport in via diffusion, no gene assigned.
- H+ [extracellular space] + octadecanoate (n-C18:0) [extracellular space] -> H+ [cytosol] + octadecanoate (n-C18:0) [cytosol]. Octadecanoate transport via proton symport, no gene assigned.
- ATP [cytosol] + H2O [cytosol] + Lead [cytosol] -> ADP [cytosol] + H+ [cytosol] + Lead [extracellular space] + phosphate [cytosol]. Lead (Pb+2) ABC transporter, encoded by UU_RS01060.
- H+ [extracellular space] + L-phenylalanine [extracellular space] <-> H+ [cytosol] + L-phenylalanine [cytosol]. L-phenylalanine reversible transport via proton symport, no gene assigned.
- ATP [cytosol] + H2O [cytosol] + phosphate [extracellular space] -> ADP [cytosol] + H+ [cytosol] + 2 phosphate [cytosol]. phosphate transport via ABC system (EC 3.6.3.27), encoded by unknown gene and UU_RS01040 and UU_RS01040 and UU_RS01045.
- ATP [cytosol] + H2O [cytosol] + (R)-Pantothenate [extracellular space] -> ADP [cytosol] + H+ [cytosol] + phosphate [cytosol] + (R)-Pantothenate [cytosol]. Pantothenate transport via ECF transporter, no gene assigned.
- H+ [extracellular space] + L-proline [extracellular space] <-> H+ [cytosol] + L-proline [cytosol]. L-Proline Reversible Transport via Proton Symport, no gene assigned.
- ATP [cytosol] + H2O [cytosol] + Putrescine [extracellular space] -> ADP [cytosol] + H+ [cytosol] + phosphate [cytosol] + Putrescine [cytosol]. Putrescine-ABC transport (EC 3.6.3.31), encoded by unknown gene and UU_RS00570 and unknown genes and UU_RS00575 and UU_RS00565.
- ATP [cytosol] + H2O [cytosol] + Ubiquinone-8 [extracellular space] -> ADP [cytosol] + H+ [cytosol] + phosphate [cytosol] + Ubiquinone-8 [cytosol]. Ubiquinone-8 uptake via ABC transporter, no gene assigned.
- H+ [extracellular space] + Riboflavin [extracellular space] <-> H+ [cytosol] + Riboflavin [cytosol]. riboflavin transport in via proton symport reversible, no gene assigned.
- ATP [cytosol] + H2O [cytosol] + Siroheme [extracellular space] -> ADP [cytosol] + H+ [cytosol] + phosphate [cytosol] + Siroheme [cytosol]. Siroheme transport via ABC system, no gene assigned.
- H+ [extracellular space] + sulfate [extracellular space] <-> H+ [cytosol] + sulfate [cytosol]. sulfate transport in via proton symport, no gene assigned.
- ATP [cytosol] + H2O [cytosol] + Spermidine [extracellular space] -> ADP [cytosol] + H+ [cytosol] + phosphate [cytosol] + Spermidine [cytosol]. spermidine transport via ABC system (EC 3.6.3.31), encoded by unknown gene and UU_RS00570 and unknown genes and UU_RS00575 and UU_RS00565.
- H+ [extracellular space] + Thymidine [extracellular space] <-> H+ [cytosol] + Thymidine [cytosol]. Thymidine Transport in via Proton Symport Reversible, no gene assigned.
- H+ [extracellular space] + Thiamin monophosphate [extracellular space] <-> H+ [cytosol] + Thiamin monophosphate [cytosol]. Thiamin monophosphate transport in via proton symport, irreversible, no gene assigned.
- ATP [cytosol] + H2O [cytosol] + Thiamin [extracellular space] -> ADP [cytosol] + H+ [cytosol] + phosphate [cytosol] + Thiamin [cytosol]. thiamine transport via ABC system, no gene assigned.
- H+ [extracellular space] + L-threonine [extracellular space] <-> H+ [cytosol] + L-threonine [cytosol]. L-threonine reversible transport via proton symport, no gene assigned.
- H+ [extracellular space] + L-tryptophan [extracellular space] <-> H+ [cytosol] + L-tryptophan [cytosol]. L-tryptophan reversible transport via proton symport, no gene assigned.
- H+ [extracellular space] + L-tyrosine [extracellular space] <-> H+ [cytosol] + L-tyrosine [cytosol]. L-tyrosine reversible transport via proton symport, no gene assigned.
- Urea [extracellular space] <-> Urea [cytosol]. Urea Transport via Facilitate Diffusion, no gene assigned.
- H+ [extracellular space] + L-valine [extracellular space] <-> H+ [cytosol] + L-valine [cytosol]. L-valine reversible transport via proton symport, no gene assigned.
- ATP [cytosol] + H2O [cytosol] + Zinc [extracellular space] -> ADP [cytosol] + H+ [cytosol] + phosphate [cytosol] + Zinc [cytosol]. zinc transport via ABC system (EC 3.6.3.5), no gene assigned.
- Chloride [extracellular space] <-> Chloride [cytosol]. Major Facilitator(MFS) TCDB:2.A.1.14.6, no gene assigned.
- ATP [cytosol] + Cu2+ [extracellular space] + H2O [cytosol] -> ADP [cytosol] + Cu2+ [cytosol] + H+ [cytosol] + phosphate [cytosol]. Copper transport via ABC system (EC 3.6.3.4), encoded by UU_RS01060.
- ATP [cytosol] + Cu2+ [cytosol] + H2O [cytosol] -> ADP [cytosol] + Cu2+ [extracellular space] + H+ [cytosol] + phosphate [cytosol]. Copper export via ATPase (EC 3.6.3, 3.6.3.4), encoded by UU_RS01060.
- ATP [cytosol] + Folate [cytosol] + H2O [cytosol] -> ADP [cytosol] + Folate [extracellular space] + H+ [cytosol] + phosphate [cytosol]. Folate Transport by ABCa11, encoded by 273119.6.343_25.peg or 273119.6.568_25.peg.
- Folate [extracellular space] + H+ [extracellular space] <-> Folate [cytosol] + H+ [cytosol]. Folate Transport via Proton Symport, no gene assigned.
- potassium [extracellular space] <-> potassium [cytosol]. potassium transport via uniport reversible (facilitated diffusion), no gene assigned.
- H+ [extracellular space] + potassium [cytosol] -> H+ [cytosol] + potassium [extracellular space]. potassium proton antiporter irreversible, no gene assigned.
- ATP [cytosol] + H2O [cytosol] + magnesium [extracellular space] -> ADP [cytosol] + H+ [cytosol] + magnesium [cytosol] + phosphate [cytosol]. magnesium transport via ABC system (EC 3.6.3.2), no gene assigned.
- magnesium [cytosol] <-> magnesium [extracellular space]. magnesium transport in/out via permease (no H+), encoded by WP_006688603.1.

Genes: UU_RS03000, UU_RS01060, UU_RS02775, UU_RS00370, UU_RS01885, UU_RS00125, UU_RS00365, 273119.6.343_25.peg, 273119.6.568_25.peg, WP_006688603.1, UU_RS01040, UU_RS01045, UU_RS00570, UU_RS00575, UU_RS00565